cellulose synthesis in Arabidopsis thaliana
Subsystem of Model Exported from COBRA Toolbox (ankueken/concordant_complexes), a genome-scale metabolic model of Arabidopsis thaliana. It holds 3 reactions and 10 genes.

- H2O, water + UDP-Glucose => Uridine diphosphate + Cellulose, 1 repeat units in the cytoplasm. cellulose synthase (EC 2.4.1.12), encoded by gp_G@_FOUR__G__THREE____TWO____FOUR____ONE____ZERO__ or gp_G@_FOUR__G__THREE____NINE____THREE____FIVE____ZERO__ or gp_G@_FIVE__G__ZERO____FIVE____ONE____SEVEN____ZERO__ or gp_G@_FIVE__G__FOUR____FOUR____ZERO____THREE____ZERO__ or gp_G@_FIVE__G__ZERO____NINE____EIGHT____SEVEN____ZERO__ or gp_G@_FIVE__G__SIX____FOUR____SEVEN____FOUR____ZERO__ or gp_G@_FIVE__G__ONE____SEVEN____FOUR____TWO____ZERO__ or gp_G@_FOUR__G__ONE____EIGHT____SEVEN____EIGHT____ZERO__ or gp_G@_TWO__G__TWO____ONE____SEVEN____SEVEN____ZERO__ or gp_G@_TWO__G__TWO____FIVE____FIVE____FOUR____ZERO__.
- UDP-Glucose + Cellulose, 1 repeat units => Uridine diphosphate + Cellulose, 2 repeat units in the cytoplasm. cellulose synthase (EC 2.4.1.12), encoded by gp_G@_FOUR__G__THREE____TWO____FOUR____ONE____ZERO__ or gp_G@_FOUR__G__THREE____NINE____THREE____FIVE____ZERO__ or gp_G@_FIVE__G__ZERO____FIVE____ONE____SEVEN____ZERO__ or gp_G@_FIVE__G__FOUR____FOUR____ZERO____THREE____ZERO__ or gp_G@_FIVE__G__ZERO____NINE____EIGHT____SEVEN____ZERO__ or gp_G@_FIVE__G__SIX____FOUR____SEVEN____FOUR____ZERO__ or gp_G@_FIVE__G__ONE____SEVEN____FOUR____TWO____ZERO__ or gp_G@_FOUR__G__ONE____EIGHT____SEVEN____EIGHT____ZERO__ or gp_G@_TWO__G__TWO____ONE____SEVEN____SEVEN____ZERO__ or gp_G@_TWO__G__TWO____FIVE____FIVE____FOUR____ZERO__.
- UDP-Glucose + Cellulose, 2 repeat units => Uridine diphosphate + Cellulose, 3 repeat units in the cytoplasm. cellulose synthase (EC 2.4.1.12), encoded by gp_G@_FOUR__G__THREE____TWO____FOUR____ONE____ZERO__ or gp_G@_FOUR__G__THREE____NINE____THREE____FIVE____ZERO__ or gp_G@_FIVE__G__ZERO____FIVE____ONE____SEVEN____ZERO__ or gp_G@_FIVE__G__FOUR____FOUR____ZERO____THREE____ZERO__ or gp_G@_FIVE__G__ZERO____NINE____EIGHT____SEVEN____ZERO__ or gp_G@_FIVE__G__SIX____FOUR____SEVEN____FOUR____ZERO__ or gp_G@_FIVE__G__ONE____SEVEN____FOUR____TWO____ZERO__ or gp_G@_FOUR__G__ONE____EIGHT____SEVEN____EIGHT____ZERO__ or gp_G@_TWO__G__TWO____ONE____SEVEN____SEVEN____ZERO__ or gp_G@_TWO__G__TWO____FIVE____FIVE____FOUR____ZERO__.

Genes: gp_G@_FOUR__G__THREE____TWO____FOUR____ONE____ZERO__, gp_G@_FOUR__G__THREE____NINE____THREE____FIVE____ZERO__, gp_G@_FIVE__G__ZERO____FIVE____ONE____SEVEN____ZERO__, gp_G@_FIVE__G__FOUR____FOUR____ZERO____THREE____ZERO__, gp_G@_FIVE__G__ZERO____NINE____EIGHT____SEVEN____ZERO__, gp_G@_FIVE__G__SIX____FOUR____SEVEN____FOUR____ZERO__, gp_G@_FIVE__G__ONE____SEVEN____FOUR____TWO____ZERO__, gp_G@_FOUR__G__ONE____EIGHT____SEVEN____EIGHT____ZERO__, gp_G@_TWO__G__TWO____ONE____SEVEN____SEVEN____ZERO__, gp_G@_TWO__G__TWO____FIVE____FIVE____FOUR____ZERO__